SRR9206036.asm1 (Gibbons-Lab/2021_microbiome_course_data): Cofactor and Prosthetic Group Biosynthesis
Organism: an organism or community that the file does not name
90 reactions and 77 genes.
The model file names no subsystems; reactions are grouped by the subsystem or pathway that their identifiers have in BiGG, VMH, KEGG or MetaCyc, so a group may be only a fragment of its pathway.

reaction | equation | compartment | EC | gene rule | PMID
4-aminobenzoate synthase | 4-amino-4-deoxychorismate -> 4-Aminobenzoate + H+ + Pyruvate | cytosol | 4.1.3.38 | k141_50_86 or k141_65_283 | -
Dihydropteroate synthase | 4-Aminobenzoate + 6-hydroxymethyl-dihydropterin pyrophosphate -> Dihydropteroate + Diphosphate | cytosol | 2.5.1.15 | k141_46_204 | -
Dihydrofolate synthase | ATP + Dihydropteroate + L-Glutamate -> ADP + 7,8-Dihydrofolate + H+ + Phosphate | cytosol | 6.3.2.12, 6.3.2.17 | k141_57_47 | -
Dihydrofolate reductase | 7,8-Dihydrofolate + H+ + NADPH <-> NADP+ + 5,6,7,8-Tetrahydrofolate | cytosol | 1.5.1.3 | k141_21_133 or k141_21_134 or k141_46_204 or k141_54_57 | -
1-deoxy-D-xylulose 5-phosphate synthase | Glyceraldehyde 3-phosphate + H+ + Pyruvate -> CO2 + 1-deoxy-D-xylulose 5-phosphate | cytosol | 2.2.1.7 | k141_9_13 | -
1-deoxy-D-xylulose reductoisomerase | 1-deoxy-D-xylulose 5-phosphate + H+ + NADPH -> 2-C-methyl-D-erythritol 4-phosphate + NADP+ | cytosol | 1.1.1.267 | k141_46_190 | -
2-C-methyl-D-erythritol 4-phosphate cytidylyltransferase | 2-C-methyl-D-erythritol 4-phosphate + CTP + H+ -> 4-(cytidine 5'-diphospho)-2-C-methyl-D-erythritol + Diphosphate | cytosol | 2.7.7.60 | k141_64_20 | -
4-(cytidine 5'-diphospho)-2-C-methyl-D-erythritol kinase | 4-(cytidine 5'-diphospho)-2-C-methyl-D-erythritol + ATP -> 2-phospho-4-(cytidine 5'-diphospho)-2-C-methyl-D-erythritol + ADP + H+ | cytosol | 2.7.1.148 | k141_64_37 | -
2-C-methyl-D-erythritol 2,4-cyclodiphosphate synthase | 2-phospho-4-(cytidine 5'-diphospho)-2-C-methyl-D-erythritol -> 2-C-methyl-D-erythritol 2,4-cyclodiphosphate + CMP | cytosol | 4.6.1.12 | k141_65_234 | -
2C-methyl-D-erythritol 2,4 cyclodiphosphate dehydratase | 2-C-methyl-D-erythritol 2,4-cyclodiphosphate + NADH -> 1-hydroxy-2-methyl-2-(E)-butenyl 4-diphosphate + H2O + NAD+ | cytosol | - | k141_12_46 | -
1-hydroxy-2-methyl-2-(E)-butenyl 4-diphosphate reductase (dmpp) | 1-hydroxy-2-methyl-2-(E)-butenyl 4-diphosphate + H+ + NADH -> Dimethylallyl diphosphate + H2O + NAD+ | cytosol | 1.17.1.2 | k141_57_42 or k141_9_199 | -
Dimethylallyltranstransferase | Dimethylallyl diphosphate + Isopentenyl diphosphate -> Geranyl diphosphate + Diphosphate | cytosol | 2.5.1.1 | k141_12_37 or k141_50_296 | -
Geranyltranstransferase | Geranyl diphosphate + Isopentenyl diphosphate -> Farnesyl diphosphate + Diphosphate | cytosol | 2.5.1.10 | k141_12_37 or k141_18_15 or k141_50_296 | -
Octaprenyl pyrophosphate synthase | Farnesyl diphosphate + 5 Isopentenyl diphosphate -> All-trans-Octaprenyl diphosphate + 5 Diphosphate | cytosol | 2.5.1.90 | k141_50_296 | -
1,4-dihydroxy-2-naphthoate octaprenyltransferase | 1,4-Dihydroxy-2-naphthoate + H+ + All-trans-Octaprenyl diphosphate -> 2-Demethylmenaquinol 8 + CO2 + Diphosphate | cytosol | 2.5.1.74 | k141_50_306 and k141_65_71 | -
S-adenosylmethione:2-demthylmenaquinole methyltransferase (menaquinone 8) | 2-Demethylmenaquinol 8 + S-Adenosyl-L-methionine -> S-Adenosyl-L-homocysteine + H+ + Menaquinol 8 | cytosol | 2.1.1.163 | k141_50_403 | -
Hydroxybenzoate octaprenyltransferase | 4-Hydroxybenzoate + All-trans-Octaprenyl diphosphate -> 3-Octaprenyl-4-hydroxybenzoate + Diphosphate | cytosol | 2.5.1.39 | k141_65_71 | -
Octaprenyl-hydroxybenzoate decarboxylase | 3-Octaprenyl-4-hydroxybenzoate + H+ -> 2-Octaprenylphenol + CO2 | cytosol | 4.1.1.98 | k141_28_23 or k141_50_306 | -
2-Octaprenylphenol hydroxylase | 2-Octaprenylphenol + 0.5 O2 -> 2-Octaprenyl-6-hydroxyphenol | cytosol | - | - | -
Undecaprenyl diphosphate synthase | Farnesyl diphosphate + 8 Isopentenyl diphosphate + H+ -> 8 Diphosphate + Undecaprenyl diphosphate | cytosol | 2.5.1.31 | k141_18_15 or (k141_18_15 and k141_50_296) | -
1-hydroxy-2-methyl-2-(E)-butenyl 4-diphosphate reductase (ipdp) | 1-hydroxy-2-methyl-2-(E)-butenyl 4-diphosphate + H+ + NADH -> H2O + Isopentenyl diphosphate + NAD+ | cytosol | 1.17.1.2 | k141_57_42 or k141_9_199 | -
Pyridoxine 5'-phosphate synthase | 1-deoxy-D-xylulose 5-phosphate + NAD+ + O-Phospho-4-hydroxy-L-threonine -> CO2 + 2 H2O + H+ + NADH + Pyridoxine 5'-phosphate + Phosphate | cytosol | - | k141_18_17 or k141_9_186 | -
Pyridoxine 5'-phosphate oxidase (anaerboic | NAD+ + Pyridoxine 5'-phosphate -> H+ + NADH + Pyridoxal 5'-phosphate | cytosol | - | - | -
D-alanine transaminase | D-Alanine + Pyridoxal 5'-phosphate -> Pyridoxamine 5'-phosphate + Pyruvate | cytosol | - | k141_54_58 | -
Alanine transaminase | L-Alanine + Pyridoxal 5'-phosphate -> Pyridoxamine 5'-phosphate + Pyruvate | cytosol | - | k141_54_58 | -
Pyridoxal 5-phosphate synthase | Glyceraldehyde 3-phosphate + L-Glutamine + D-Ribulose 5-phosphate <-> L-Glutamate + 3 H2O + H+ + Phosphate + Pyridoxal 5'-phosphate | cytosol | 4.3.3.6 | - | -
Glutamyl-tRNA synthetase | ATP + L-Glutamate + TRNA (Glu) -> AMP + L-Glutamyl-tRNA(Glu) + Diphosphate | cytosol | 6.1.1.17, 6.1.1.24 | k141_17_34 or k141_64_140 | -
Glutamyl-tRNA reductase | L-Glutamyl-tRNA(Glu) + H+ + NADPH -> L-Glutamate 1-semialdehyde + NADP+ + TRNA (Glu) | cytosol | 1.2.1.70 | - | -
GSEALD | L-Glutamate 1-semialdehyde + H2O + NADP+ -> L-Glutamate + 2 H+ + NADPH | cytosol | - | - | -
O-Phospho-4-hydroxy-L-threonine:2-oxoglutarate aminotransferase | L-Glutamate + 2-Oxo-3-hydroxy-4-phosphobutanoate <-> 2-Oxoglutarate + O-Phospho-4-hydroxy-L-threonine | cytosol | 2.6.1.52 | k141_65_160 | -
2-succinyl-5-enolpyruvyl-6-hydroxy-3-cyclohexene-1-carboxylate synthase | 2-Oxoglutarate + H+ + Isochorismate -> 2-succinyl-5-enolpyruvyl-6-hydroxy-3-cyclohexene-1-carboxylate + CO2 | cytosol | 2.2.1.9 | - | -
2-succinyl-6-hydroxy-2,4-cyclohexadiene 1-carboxylate synthase | 2-succinyl-5-enolpyruvyl-6-hydroxy-3-cyclohexene-1-carboxylate -> 2-Succinyl-6-hydroxy-2,4-cyclohexadiene-1-carboxylate + Pyruvate | cytosol | 4.2.99.20 | k141_18_6 | -
O-succinylbenzoate-CoA synthase | 2-Succinyl-6-hydroxy-2,4-cyclohexadiene-1-carboxylate -> H2O + O-Succinylbenzoate | cytosol | 4.2.1.113 | - | -
O-succinylbenzoate-CoA ligase | ATP + CoA + O-Succinylbenzoate -> AMP + Diphosphate + O-Succinylbenzoyl-CoA | cytosol | 6.2.1.26 | k141_65_73 | -
Naphthoate synthase | O-Succinylbenzoyl-CoA -> CoA + 1,4-Dihydroxy-2-naphthoate | cytosol | 4.1.3.36 | - | -
4-Hydroxy-L-threonine synthase | H2O + O-Phospho-4-hydroxy-L-threonine -> 4-Hydroxy-L-threonine + Phosphate | cytosol | 4.2.3.1 | k141_32_29 | -
Thiazole phosphate synthesis | ATP + L-Cysteine + 1-deoxy-D-xylulose 5-phosphate + L-Tyrosine -> 4-Hydroxy-benzyl alcohol + 4-Methyl-5-(2-phosphoethyl)-thiazole + L-Alanine + AMP + CO2 + H2O + H+ + Diphosphate | cytosol | - | - | -
Thiamine-phosphate diphosphorylase | 2-Methyl-4-amino-5-hydroxymethylpyrimidine diphosphate + 4-Methyl-5-(2-phosphoethyl)-thiazole + H+ -> Diphosphate + Thiamin monophosphate | cytosol | 2.5.1.3 | - | -
Thiamine-phosphate kinase | ATP + Thiamin monophosphate -> ADP + Thiamine diphosphate | cytosol | 2.7.4.16 | k141_17_7 or k141_8_55 or k141_9_206 | -
Thiamin pyrophosphatase | H2O + Thiamine diphosphate -> H+ + Phosphate + Thiamin monophosphate | cytosol | 3.6.1.-, 3.6.1.15 | k141_50_101 | -
Aspartate 1-decarboxylase | L-Aspartate + H+ -> Beta-Alanine + CO2 | cytosol | 4.1.1.11, 4.1.1.15 | k141_46_114 or k141_64_12 | -
Pantothenate synthase | Beta-Alanine + ATP + (R)-Pantoate -> AMP + H+ + (R)-Pantothenate + Diphosphate | cytosol | 6.3.2.1 | k141_64_13 | -
Pantothenate kinase | ATP + (R)-Pantothenate -> D-4'-Phosphopantothenate + ADP + H+ | cytosol | 2.7.1.33 | k141_28_10 | -
Phosphopantothenate-cysteine ligase | D-4'-Phosphopantothenate + CTP + L-Cysteine -> N-((R)-4-Phosphopantothenoyl)-L-cysteine + CMP + H+ + Diphosphate | cytosol | 6.3.2.5 | k141_9_247 | -
Phosphopantothenoylcysteine decarboxylase | N-((R)-4-Phosphopantothenoyl)-L-cysteine + H+ -> CO2 + Pantetheine 4'-phosphate | cytosol | 4.1.1.36 | k141_9_247 | -
Pantetheine-phosphate adenylyltransferase | ATP + H+ + Pantetheine 4'-phosphate -> Dephospho-CoA + Diphosphate | cytosol | 2.7.7.3 | k141_41_133 | -
Dephospho-CoA kinase | ATP + Dephospho-CoA -> ADP + CoA + H+ | cytosol | 2.7.1.24 | k141_46_205 | -
L-aspartate oxidase | L-Aspartate + Ubiquinone-8 -> H+ + Iminoaspartate + Ubiquinol-8 | cytosol | - | k141_9_229 | -
Quinolinate synthase | Dihydroxyacetone phosphate + Iminoaspartate -> 2 H2O + Phosphate + Quinolinate | cytosol | 2.5.1.72 | k141_50_89 | -
Nicotinate-nucleotide diphosphorylase (carboxylating) | 2 H+ + 5-Phospho-alpha-D-ribose 1-diphosphate + Quinolinate -> CO2 + Nicotinate D-ribonucleotide + Diphosphate | cytosol | 2.4.2.19 | k141_21_9 | -
L-aspartate oxidase | L-Aspartate + Menaquinone 8 -> H+ + Iminoaspartate + Menaquinol 8 | cytosol | - | k141_9_229 | -
L-aspartate oxidase | L-Aspartate + Fumarate -> H+ + Iminoaspartate + Succinate | cytosol | 1.5.99 | k141_9_229 | -
L-aspartate oxidase | L-Aspartate + O2 -> Hydrogen peroxide + H+ + Iminoaspartate | cytosol | 1.4.3.16 | k141_9_229 | -
Chorismate pyruvate lyase | Chorismate -> 4-Hydroxybenzoate + Pyruvate | cytosol | 4.1.3.40 | - | -
3,4-Dihydroxy-2-butanone-4-phosphate synthase | D-Ribulose 5-phosphate -> 3,4-dihydroxy-2-butanone 4-phosphate + Formate | cytosol | 4.1.99.12 | k141_65_145 | -
Riboflavin synthase | 4-(1-D-Ribitylamino)-5-aminouracil + 3,4-dihydroxy-2-butanone 4-phosphate -> 6,7-Dimethyl-8-(1-D-ribityl)lumazine + 2 H2O + Phosphate | cytosol | 2.5.1.78, 2.5.1.9 | k141_64_52 or k141_9_161 or (k141_64_52 and k141_9_161) | -
Riboflavin synthase | 2 6,7-Dimethyl-8-(1-D-ribityl)lumazine -> 4-(1-D-Ribitylamino)-5-aminouracil + Riboflavin C17H20N4O6 | cytosol | 2.5.1.9 | k141_64_52 or k141_9_161 or (k141_64_52 and k141_9_161) | -
Riboflavin kinase | ATP + Riboflavin C17H20N4O6 -> ADP + FMN C17H19N4O9P + H+ | cytosol | 2.7.1.26 | k141_64_9 or k141_65_28 | -
FMN adenylyltransferase | ATP + FMN C17H19N4O9P + H+ -> FAD + Diphosphate | cytosol | 2.7.7.2 | k141_64_9 or k141_65_28 | -
FMN reductase | FMN C17H19N4O9P + H+ + NADH -> Reduced FMN + NAD+ | cytosol | 1.5.1.-, 1.5.1.36, 1.5.1.39, 1.5.1.41, 1.5.1.42 | k141_50_408 | -
FMN reductase | FMN C17H19N4O9P + H+ + NADPH -> Reduced FMN + NADP+ | cytosol | 1.5.1.-, 1.5.1.38, 1.5.1.39 | k141_50_408 or k141_65_112 | -
Erythrose 4-phosphate dehydrogenase | D-Erythrose 4-phosphate + H2O + NAD+ <-> 4-Phospho-D-erythronate + 2 H+ + NADH | cytosol | 1.2.1.72 | k141_3_28 | -
Erythronate 4-phosphate (4per) dehydrogenase | 4-Phospho-D-erythronate + NAD+ <-> H+ + NADH + 2-Oxo-3-hydroxy-4-phosphobutanoate | cytosol | 1.1.1.290 | k141_21_182 or k141_65_117 | -
GDP diphosphokinase | ATP + GDP -> AMP + H+ + Guanosine 3',5'-bis(diphosphate) | cytosol | 2.7.6.5 | k141_50_350 or k141_65_196 | -
Guanosine-3',5'-bis(diphosphate) 3'-diphosphatase | H2O + Guanosine 3',5'-bis(diphosphate) -> GDP + Diphosphate | cytosol | 3.1.7.2 | k141_65_196 or k141_65_63 | -
Glutathione oxidoreductase | Oxidized glutathione + H+ + NADPH <-> 2 Reduced glutathione + NADP+ | cytosol | 1.8.1.7 | k141_5_1 | -
Glutathione hydralase (periplasmic) | Reduced glutathione + H2O -> Cys Gly + L-Glutamate | periplasm | 3.4.19.13 | - | -
GTP cyclohydrolase I | GTP + H2O -> 2-Amino-4-hydroxy-6-(erythro-1,2,3-trihydroxypropyl)dihydropteridine triphosphate + Formate + H+ | cytosol | 3.5.4.16 | k141_50_100 | -
Dihydroneopterin triphosphate pyrophosphatase | 2-Amino-4-hydroxy-6-(erythro-1,2,3-trihydroxypropyl)dihydropteridine triphosphate + H2O -> Dihydroneopterin monophosphate + H+ + Diphosphate | cytosol | 3.6.1.67 | k141_21_214 or k141_57_93 or k141_8_20 | -
Dihydroneopterin monophosphate dephosphorylase | Dihydroneopterin monophosphate + H2O -> Dihydroneopterin + Phosphate | cytosol | 3.6.1.- | k141_17_44 or k141_21_214 or k141_57_93 or k141_8_20 | -
Dihydroneopterin aldolase reversible | Dihydroneopterin <-> 6-hydroxymethyl dihydropterin + Glycolaldehyde | cytosol | 4.1.2.25 | k141_37_1 | -
6-hydroxymethyl-dihydropterin pyrophosphokinase | 6-hydroxymethyl dihydropterin + ATP -> 6-hydroxymethyl-dihydropterin pyrophosphate + AMP + H+ | cytosol | 2.7.6.3 | k141_50_28 | -
GTP cyclohydrolase II (25drapp) | GTP + 3 H2O -> 2,5-Diamino-6-(ribosylamino)-4-(3H)-pyrimidinone 5'-phosphate + Formate + 2 H+ + Diphosphate | cytosol | 3.5.4.25 | k141_65_145 | -
Diaminohydroxyphosphoribosylaminopryrimidine deaminase (25drapp) | 2,5-Diamino-6-(ribosylamino)-4-(3H)-pyrimidinone 5'-phosphate + H2O + H+ -> 5-Amino-6-(5'-phosphoribosylamino)uracil + Ammonium | cytosol | 3.5.4.26 | - | -
5-amino-6-(5-phosphoribosylamino)uracil reductase | 5-Amino-6-(5'-phosphoribosylamino)uracil + H+ + NADPH -> 5-Amino-6-(5'-phosphoribitylamino)uracil + NADP+ | cytosol | 1.1.1.193 | k141_42_35 | -
Pyrimidine phosphatase | 5-Amino-6-(5'-phosphoribitylamino)uracil + H2O -> 4-(1-D-Ribitylamino)-5-aminouracil + Phosphate | cytosol | 3.1.3.-, 3.1.3.104 | k141_64_52 and k141_9_161 | -
GTP diphosphokinase | ATP + GTP -> AMP + Guanosine 3'-diphosphate 5'-triphosphate + H+ | cytosol | 2.7.6.5 | k141_50_350 or k141_65_196 | -
Guanosine 3'-diphosphate 5'-triphosphate 3'-diphosphatase | Guanosine 3'-diphosphate 5'-triphosphate + H2O -> GTP + Diphosphate | cytosol | 3.1.7.2 | k141_65_196 or k141_65_63 | -
Isochorismate synthase | Chorismate <-> Isochorismate | cytosol | 5.4.4.2 | - | -
L threonine kinase | ATP + L-Threonine -> ADP + H+ + L-Threonine O-3-phosphate | cytosol | 2.7.1.177 | k141_65_218 | -
3-methyl-2-oxobutanoate hydroxymethyltransferase | 3-Methyl-2-oxobutanoate + H2O + 5,10-Methylenetetrahydrofolate -> 2-Dehydropantoate + 5,6,7,8-Tetrahydrofolate | cytosol | 2.1.2.11 | k141_17_31 | -
2-dehydropantoate 2-reductase | 2-Dehydropantoate + H+ + NADPH -> NADP+ + (R)-Pantoate | cytosol | 1.1.1.169 | k141_32_34 | -
NAD diphosphatase | H2O + NAD+ -> AMP + 2 H+ + NMN | cytosol | 3.6.1.22, 3.6.1.9 | k141_34_3 or k141_46_160 | -
Nicotinamide-nucleotide adenylyltransferase | ATP + H+ + NMN -> NAD+ + Diphosphate | cytosol | 2.7.7.1, 2.7.7.18 | k141_65_163 | -
Nicotinamide-nucleotide amidase | H2O + NMN -> Ammonium + Nicotinate D-ribonucleotide | cytosol | 3.5.1.42 | k141_21_184 | -
NAD kinase | ATP + NAD+ -> ADP + H+ + NADP+ | cytosol | 2.7.1.23 | k141_18_16 | -
NAD nucleosidase | H2O + NAD+ -> ADPribose + H+ + Nicotinamide | cytosol | 3.2.2.5, 3.2.2.6, 3.5.1.- | - | -
NAD synthase (nh3) | ATP + Deamino-NAD+ + Ammonium -> AMP + H+ + NAD+ + Diphosphate | cytosol | 6.3.1.5, 6.3.5.1 | k141_5_36 or k141_8_44 | -
4-amino-2-methyl-5-phosphomethylpyrimidine synthetase | 5-amino-1-(5-phospho-D-ribosyl)imidazole + H2O + NAD+ -> 4-Amino-2-methyl-5-phosphomethylpyrimidine + 2 Formate + 3 H+ + NADH | cytosol | - | - | -
Phosphomethylpyrimidine kinase | 4-Amino-2-methyl-5-phosphomethylpyrimidine + ATP -> 2-Methyl-4-amino-5-hydroxymethylpyrimidine diphosphate + ADP | cytosol | 2.7.4.7 | - | -